Reactions with no subsystem in Mannheimia haemolytica USDA-ARS-USMARC-185
Subsystem of Path2Models BMID000000142633, a genome-scale metabolic model of Mannheimia haemolytica USDA-ARS-USMARC-185. It holds 16 reactions and 30 genes.

- AH2 + fumarate(2-) <-> succinate(2-) + an oxidized electron acceptor in the intracellular. succinate:acceptor oxidoreductase (EC 1.3.99.1), encoded by D648_24680 or D648_24690 or D648_24700 or D648_24710.
- H(+) + thioredoxin + trioxidosulfanidosulfate(1-) + O-acetyl-L-serine zwitterion <-> thioredoxin disulfide + acetate + L-cysteine zwitterion + HSO(3)(-) in the intracellular. O3-acetyl-L-serine:thiosulfate 2-amino-2-carboxyethyltransferase (reducing, L-cysteine-forming) (EC 2.5.1.47, 2.5.1.49, 4.2.99.8), encoded by D648_17790.
- citrate <-> acetate + oxaloacetate in the intracellular. citrate oxaloacetate-lyase (forming acetate from the pro-S carboxymethyl group of citrate) (EC 4.1.3.6), encoded by D648_13170.
- 2 H2O + formaldehyde <-> methanol + hydrogen peroxide in the intracellular. methanol:hydrogen-peroxide oxidoreductase (EC 1.11.1.21, 1.11.1.6, 1.11.1.7), encoded by D648_22800.
- H2O + cystathionine <-> homocysteine zwitterion + NH4(+) + pyruvate in the intracellular. Cystathionine L-homocysteine-lyase (deaminating) (EC 4.4.1.8), encoded by D648_7990.
- pyruvate + 2-Hydroxyethyl-ThPP <-> H(+) + 2-acetyllactate + Thiamine diphosphate in the intracellular. 2-Acetolactate pyruvate-lyase (carboxylating) (EC 2.2.1.6), encoded by D648_12880 or D648_12890 or D648_5590 or D648_5600.
- CoA + pyruvate + NAD(+) <-> NADH(2-) + CO(2) + acetyl-CoA(4-) in the intracellular. pyruvate:NAD+ 2-oxidoreductase (CoA-acetylating) (EC 1.2.1.-, 1.2.1.51, 1.2.4.1, 1.8.1.4, 2.3.1.12), encoded by D648_11580 or D648_11590 or D648_11600 or D648_5910.
- acetyl-CoA(4-) + Carboxybiotin-carboxyl-carrier protein <-> malonyl-CoA(5-) + Holo-[carboxylase] in the intracellular. Acetyl-CoA:carbon-dioxide ligase (ADP-forming) (EC 6.4.1.2), encoded by D648_13350 or D648_24280 or D648_2620 or D648_2630.
- ATP + bicarbonate + Holo-[carboxylase] <-> Carboxybiotin-carboxyl-carrier protein + ADP + phosphate in the intracellular. biotin-carboxyl-carrier-protein:carbon-dioxide ligase (ADP-forming) (EC 6.3.4.14), encoded by D648_2620 or D648_13350 or D648_24280 or D648_2630.
- CoA + 2-oxoglutarate + NAD(+) <-> NADH(2-) + CO(2) + succinyl-CoA(5-) in the intracellular. 2-Oxoglutarate dehydrogenase complex (EC 1.2.1.52, 1.2.4.2, 1.8.1.4, 2.3.1.61), encoded by D648_11600 or D648_14820 or D648_14830.
- 2 H(+) + 2-oxoglutarate + Enzyme N6-(lipoyl)lysine <-> CO(2) + [Dihydrolipoyllysine-residue succinyltransferase] S-succinyldihydrolipoyllysine in the intracellular. 2-oxoglutarate:[dihydrolipoyllysine-residue succinyltransferase]-lipoyllysine 2-oxidoreductase (decarboxylating, acceptor-succinylating) (EC 1.2.4.2), encoded by D648_11600 or D648_14820 or D648_14830.
- H(+) + formate <-> CO(2) + H2 in the intracellular. R09094, encoded by D648_18450 or D648_18460 or D648_18470 or D648_18480.
- NAD(+) + (2R,3S)-3-isopropylmalate(2-) <-> NADH(2-) + CO(2) + 4-methyl-2-oxopentanoate in the intracellular. RXN-13158.c (EC 1.1.1.85), encoded by D648_14630.
- isocitrate(3-) <-> citrate in the intracellular. citrate hydroxymutase (EC 4.2.1.3), encoded by D648_13150.
- (2S)-2-isopropylmalate(2-) <-> (2R,3S)-3-isopropylmalate(2-) in the intracellular. 3-isopropylmalate dehydratase (EC 4.2.1.33), encoded by D648_5250 or D648_5240.
- glycine + L-tyrosine zwitterion + L-aspartate(1-) + L-lysinium(1+) + L-threonine zwitterion + L-isoleucine zwitterion + L-leucine zwitterion + L-valine zwitterion + L-argininium(1+) + L-asparagine zwitterion + glutamate(1-) + L-glutamine zwitterion + L-proline + L-histidine zwitterion + L-alanine zwitterion + L-serine + L-cysteine zwitterion + L-methionine zwitterion + L-phenylalanine + L-tryptophan zwitterion + AMP + GMP(3-) + CMP + UMP(2-) + dAMP + dGMP(2-) + dCMP(2-) + dTMP + glycogen + ATP -> ADP + phosphate + biomass in the biomass. BIOMASS_REACTION, no gene assigned.

Genes: D648_24680, D648_24690, D648_24700, D648_24710, D648_2620, D648_13350, D648_24280, D648_2630, D648_17790, D648_12880, D648_12890, D648_5590, D648_5600, D648_22800, D648_7990, D648_13150, D648_11580, D648_11590, D648_11600, D648_5910, D648_14820, D648_14830, D648_13170, D648_18450, D648_18460, D648_18470, D648_18480, D648_14630, D648_5250, D648_5240